One subsystem of 1891207.3 (emmamglass/ProbioticsAndWomensHealth), a genome-scale metabolic model of Thaumasiovibrio subtropicus: 19 reactions and 11 genes.
The model file names no subsystems; reactions are grouped by the subsystem or pathway that their identifiers have in BiGG, VMH, KEGG or MetaCyc, so a group may be only a fragment of its pathway.
Gene identifiers with a prefix, such as ppr:PBPRB1841, appear to be sequence matches in KEGG and can belong to other species.

- (R)-3-Hydroxyacyl-CoA + NADP <=> 3-Oxoacyl-CoA + NADPH + H+ in the cytosol. (3R)-3-Hydroxyacyl-CoA:NADP+ oxidoreductase (EC 1.1.1.330, 1.1.1.36), encoded by ppr:PBPRB1841 or tmb:Thimo_1646.
- (S)-Hydroxydecanoyl-CoA <=> H2O + (2E)-Decenoyl-CoA in the cytosol. Enoyl-Coa Hydratase (C10:0) (EC 4.2.1.17, 4.2.1.74), encoded by bmur:ABE28_004470 or pgb:H744_2c1167 or dex:HWD60_13890 or ppr:PBPRA0064.
- 3-Oxododecanoyl-CoA + NADH + H+ <=> NAD + (S)-3-Hydroxydodecanoyl-CoA in the cytosol. 3-Hydroxyacyl-Coa Dehydrogenase (C12:0) (EC 1.1.1.211, 1.1.1.35), encoded by pgb:H744_2c1167 or ppr:PBPRA0064.
- (S)-3-Hydroxydodecanoyl-CoA <=> H2O + (2E)-Dodecenoyl-CoA in the cytosol. Enoyl-Coa Hydratase (C12:0) (EC 4.2.1.17, 4.2.1.74), encoded by bmur:ABE28_004470 or pgb:H744_2c1167 or dex:HWD60_13890 or ppr:PBPRA0064.
- 3-Oxotetradecanoyl-CoA + NADH + H+ <=> NAD + (S)-3-Hydroxytetradecanoyl-CoA in the cytosol. 3-Hydroxyacyl-Coa Dehydrogenase (C14:0) (EC 1.1.1.211, 1.1.1.35), encoded by pgb:H744_2c1167 or ppr:PBPRA0064.
- (S)-3-Hydroxytetradecanoyl-CoA <=> H2O + (2E)-Tetradecenoyl-CoA in the cytosol. Enoyl-Coa Hydratase (C14:0) (EC 4.2.1.17, 4.2.1.74), encoded by bmur:ABE28_004470 or pgb:H744_2c1167 or dex:HWD60_13890 or ppr:PBPRA0064.
- 3-Oxopalmitoyl-CoA + NADH + H+ <=> NAD + (S)-3-Hydroxyhexadecanoyl-CoA in the cytosol. 3-Hydroxyacyl-Coa Dehydrogenase (C16:0) (EC 1.1.1.211, 1.1.1.35), encoded by pgb:H744_2c1167 or ppr:PBPRA0064.
- (S)-3-Hydroxyhexadecanoyl-CoA <=> H2O + (2E)-Hexadecenoyl-CoA in the cytosol. Enoyl-Coa Hydratase (C16:0) (EC 4.2.1.17, 4.2.1.74), encoded by bmur:ABE28_004470 or pgb:H744_2c1167 or dex:HWD60_13890 or ppr:PBPRA0064.
- CoA + 3-Oxododecanoyl-CoA <=> Acetyl-CoA + Decanoyl-CoA in the cytosol. 3-ketoacyl-CoA thiolase (EC 2.3.1.16), encoded by pgb:H744_2c1166 or vfi:VF_0024.
- Acetyl-CoA + Butyryl-CoA <=> 3-Oxohexanoyl-CoA + CoA in the cytosol. Acetyl-Coa C-Acyltransferase, Putative / 3-Ketoacyl-Coa Thiolase, Putative (EC 2.3.1.16, 2.3.1.9), encoded by ala:BFG52_05255 or pgb:H744_1c0577 or pgb:H744_2c1166 or vfi:VF_0024 or pgb:H744_1c0583.
- NADH + H+ + 3-Oxohexanoyl-CoA <=> NAD + (S)-Hydroxyhexanoyl-CoA in the cytosol. 3-Hydroxyacyl-Coa Dehydrogenase (C6:0) (EC 1.1.1.211, 1.1.1.35), encoded by pgb:H744_2c1167 or ppr:PBPRA0064.
- (S)-Hydroxyhexanoyl-CoA <=> H2O + (2E)-Hexenoyl-CoA in the cytosol. Enoyl-Coa Hydratase (C6:0) (EC 4.2.1.-, 4.2.1.17, 4.2.1.74), encoded by bmur:ABE28_004470 or pgb:H744_2c1167 or dex:HWD60_13890 or ppr:PBPRA0064.
- CoA + 3-Oxopalmitoyl-CoA <=> Acetyl-CoA + Myristoyl-CoA in the cytosol. 3-ketoacyl-CoA thiolase (EC 2.3.1.155, 2.3.1.16), encoded by pgb:H744_2c1166 or vfi:VF_0024.
- Acetyl-CoA + Hexanoyl-CoA <=> CoA + 3-Oxooctanoyl-CoA in the cytosol. Acetyl-Coa C-Acyltransferase, Putative / 3-Ketoacyl-Coa Thiolase, Putative (EC 2.3.1.16), encoded by pgb:H744_2c1166 or vfi:VF_0024.
- 3-Oxooctanoyl-CoA + NADH + H+ <=> NAD + (S)-Hydroxyoctanoyl-CoA in the cytosol. 3-Hydroxyacyl-Coa Dehydrogenase (C8:0) (EC 1.1.1.211, 1.1.1.35), encoded by pgb:H744_2c1167 or ppr:PBPRA0064.
- (S)-Hydroxyoctanoyl-CoA <=> H2O + (2E)-Octenoyl-CoA in the cytosol. Enoyl-Coa Hydratase (C8:0) (EC 4.2.1.17, 4.2.1.74), encoded by bmur:ABE28_004470 or pgb:H744_2c1167 or dex:HWD60_13890 or ppr:PBPRA0064.
- CoA + 3-Oxotetradecanoyl-CoA <=> Acetyl-CoA + Lauroyl-CoA in the cytosol. 3-ketoacyl-CoA thiolase (EC 2.3.1.16), encoded by pgb:H744_2c1166 or vfi:VF_0024.
- 3-Oxodecanoyl-CoA + CoA <=> Acetyl-CoA + Octanoyl-CoA in the cytosol. 3-ketoacyl-CoA thiolase (EC 2.3.1.16), encoded by pgb:H744_2c1166 or vfi:VF_0024.
- (S)-3-Hydroxyacyl-CoA <=> trans-2-Enoyl-CoA + H2O in the cytosol. (3S)-3-Hydroxyacyl-CoA hydro-lyase (EC 4.2.1.-, 4.2.1.134, 4.2.1.17), encoded by dex:HWD60_13890.

Subsystem: Fatty acid elongation